bin_216 (David-Lee86/min-com-choc): pyruvate fermentation to ethanol I
Organism: an organism or community that the file does not name
3 reactions and 5 genes.

- pyruvate + coenzyme A → formate + acetyl-CoA in the cytosol. Acetyl-CoA:formate C-acetyltransferase, encoded by bin_216_contig7_7851_10109_+.
- acetaldehyde + coenzyme A + NAD+ ⇌ acetyl-CoA + NADH + H+ in the cytosol. acetaldehyde:NAD+ oxidoreductase (CoA-acetylating), encoded by (bin_216_contig2_206243_207595_+) or (bin_216_contig2_204906_206276_+).
- ethanol + NAD+ ⇌ acetaldehyde + NADH + H+ in the cytosol. Ethanol:NAD+ oxidoreductase, encoded by (bin_216_contig2_206243_207595_+) or (bin_216_contig7_83520_84554_+) or (bin_216_contig2_143938_144975_+) or (bin_216_contig2_204906_206276_+).